Pathway: Riboflavin metabolism - Chlamydia abortus S26/3
KEGG pathway cab00740
Organism: Chlamydia abortus S26/3 (Prokaryotes > Bacteria > Chlamydiota > Chlamydia)
The steps and any description are KEGG's general ones. This genome's genes are matched to them by orthology.
Class: Metabolism > Metabolism of cofactors and vitamins

## Riboflavin biosynthesis, plants and bacteria, GTP => riboflavin/FMN/FAD (module M00125, partly present)
1. GTP => 2,5-Diamino-6-(5-phospho-D-ribosylamino)pyrimidin-4(3H)-one. GTP + 4 H2O <=> Formate + 2,5-Diamino-6-(5-phospho-D-ribosylamino)pyrimidin-4(3H)-one + 2 Orthophosphate (R00425, EC 3.5.4.25). Catalysed by 3,4-dihydroxy 2-butanone 4-phosphate synthase / GTP cyclohydrolase II: ribA (CAB863).
2. 2,5-Diamino-6-(5-phospho-D-ribosylamino)pyrimidin-4(3H)-one => 5-Amino-6-(5'-phosphoribosylamino)uracil. 2,5-Diamino-6-(5-phospho-D-ribosylamino)pyrimidin-4(3H)-one + H2O <=> 5-Amino-6-(5'-phosphoribosylamino)uracil + Ammonia (R03459, EC 3.5.4.26). Catalysed by diaminohydroxyphosphoribosylaminopyrimidine deaminase / 5-amino-6-(5-phosphoribosylamino)uracil reductase: ribD (CAB864).
3. 5-Amino-6-(5'-phosphoribosylamino)uracil => 5-Amino-6-(5'-phospho-D-ribitylamino)uracil. 5-Amino-6-(5'-phospho-D-ribitylamino)uracil + NADP+ <=> 5-Amino-6-(5'-phosphoribosylamino)uracil + NADPH + H+ (R03458, EC 1.1.1.193). Catalysed by diaminohydroxyphosphoribosylaminopyrimidine deaminase / 5-amino-6-(5-phosphoribosylamino)uracil reductase: ribD.
4. 5-Amino-6-(5'-phospho-D-ribitylamino)uracil => 5-Amino-6-(1-D-ribitylamino)uracil. Reaction R07280. No gene is listed for this step.
5. New starting compound: D-Ribulose 5-phosphate => L-3,4-Dihydroxybutan-2-one 4-phosphate. D-Ribulose 5-phosphate <=> L-3,4-Dihydroxybutan-2-one 4-phosphate + Formate (R07281, EC 4.1.99.12). Catalysed by 3,4-dihydroxy 2-butanone 4-phosphate synthase / GTP cyclohydrolase II: ribA.
6. 5-Amino-6-(1-D-ribitylamino)uracil + L-3,4-Dihydroxybutan-2-one 4-phosphate => 6,7-Dimethyl-8-(D-ribityl)lumazine. 5-Amino-6-(1-D-ribitylamino)uracil + L-3,4-Dihydroxybutan-2-one 4-phosphate <=> 6,7-Dimethyl-8-(D-ribityl)lumazine + 2 H2O + Orthophosphate (R04457, EC 2.5.1.78). Catalysed by 6,7-dimethyl-8-ribityllumazine synthase: ribH (CAB862).
7. 6,7-Dimethyl-8-(D-ribityl)lumazine => Riboflavin. 2 6,7-Dimethyl-8-(D-ribityl)lumazine <=> Riboflavin + 5-Amino-6-(1-D-ribitylamino)uracil (R00066, EC 2.5.1.9). Catalysed by riboflavin synthase: ribC (CAB208).
8. Riboflavin => FMN. ATP + Riboflavin <=> ADP + FMN (R00549, EC 2.7.1.26). Catalysed by riboflavin kinase / FMN adenylyltransferase: ribF (CAB448).
9. FMN => FAD. ATP + FMN <=> Diphosphate + FAD (R00161, EC 2.7.7.2). Catalysed by riboflavin kinase / FMN adenylyltransferase: ribF.

## Further reactions
  Dimethylallyl phosphate + Reduced FMN => Prenylated FMNH2. Dimethylallyl phosphate + Reduced FMN <=> Prenylated FMNH2 + Orthophosphate (R11225, EC 2.5.1.129). Catalysed by flavin prenyltransferase: CAB504.
  Prenol => Dimethylallyl phosphate. Prenol + ATP <=> Dimethylallyl phosphate + ADP (R12897, EC 2.7.1.-). Catalysed by hydroxyethylthiazole kinase: thiM (CAB199).
